# ABC transporters - Cupriavidus sp. Agwp_2
KEGG pathway cupa02010
Organism: Cupriavidus sp. Agwp_2 (Prokaryotes > Bacteria > Betaproteobacteria > Cupriavidus)
Genes are placed on KEGG's reference pathway by orthology. The organism may not use every step.
Class: Environmental Information Processing > Membrane transport

Interactions and regulation (reference wiring, genes placed by orthology):
* Key: -> activation, -| inhibition, => induced expression, =| repressed expression, --- binding, -+- dissociation, ..> indirect effect, -/- lost interaction, ... state change.
* Sulfate/Thiosulfate is linked to the complex of LPA45_10220 [cysA] + cysW + cysT (relation type not given)
* Orthophosphate is linked to the complex of pstB + pstA + pstC + pstS (relation type not given)
* Tungstate is linked to the complex of LPA45_14310 [tupC] + LPA45_14305 [tupB] + LPA45_04605 [tupA] (relation type not given)
* Nitrate/Nitrite/Cyanate is linked to the complex of LPA45_01580 [nrtC] + ntrB + LPA45_01590 [nrtA] (relation type not given)
* Orthophosphoric monoester is linked to the complex of phnC + phnE + phnD (relation type not given)
* Taurine is linked to the complex of LPA45_29315 [tauB] + LPA45_29310 [tauC] + tauA (relation type not given)
* Alkanesulfonate is linked to the complex of LPA45_10245 [ssuB] group (LPA45_10245 [ssuB], LPA45_10920 [ssuB], LPA45_28195 [ssuB], LPA45_28335 [ssuB], LPA45_29520 [ssuB]) + ssuC group (ssuC, LPA45_10915 [ssuC], LPA45_28200 [ssuC], LPA45_28300 [ssuC], LPA45_28305 [ssuC], LPA45_28340 [ssuC], LPA45_29525 [ssuC]) + LPA45_10260 [ssuA] group (LPA45_10260 [ssuA], LPA45_10925 [ssuA], LPA45_19440 [ssuA], LPA45_24535 [ssuA], LPA45_28205 [ssuA], LPA45_28310 [ssuA], LPA45_28330 [ssuA], LPA45_29530 [ssuA]) (relation type not given)
* L-Glutamate/L-Aspartate is linked to the complex of LPA45_02225 [gltL] + LPA45_02215 [gltJ] + gltK + LPA45_01920 [gltI]/LPA45_02210 [gltI]/LPA45_03785 [gltI] (relation type not given)
* Fe3+ is linked to the complex of LPA45_03740 [afuC]/LPA45_29030 [afuC] + LPA45_03735 [afuB]/LPA45_29025 [afuB] + LPA45_03725 [afuA]/LPA45_17730 [afuA]/LPA45_29035 [afuA] (relation type not given)
* Molybdate is linked to the complex of LPA45_03090 [modC] + modB + modA/LPA45_09430 [modA] (relation type not given)
* L-Cystine is linked to the complex of LPA45_03795 [tcyB] + LPA45_03790 [tcyA] (relation type not given)
* Betaine/Choline/L-Proline is linked to the complex of LPA45_04295 [opuA] + LPA45_04280 [opuBD]/LPA45_04290 [opuBD] + LPA45_04285 [opuC]/LPA45_07095 [opuC] (relation type not given)
* L-Valine/L-Leucine/L-Isoleucine is linked to the complex of LPA45_01250 [livF] group (LPA45_01250 [livF], LPA45_06390 [livF], LPA45_06830 [livF], LPA45_10310 [livF], LPA45_12085 [livF], LPA45_14000 [livF], LPA45_17320 [livF], LPA45_17365 [livF], LPA45_23310 [livF], LPA45_28885 [livF], LPA45_32920 [livF]) + livG group (livG, LPA45_17325 [livG], LPA45_01230 [livG], LPA45_06385 [livG], LPA45_06825 [livG], LPA45_10315 [livG], LPA45_14005 [livG], LPA45_17370 [livG], LPA45_23305 [livG], LPA45_28890 [livG], LPA45_32915 [livG]) + LPA45_01240 [livM] group (LPA45_01240 [livM], LPA45_06380 [livM], LPA45_06820 [livM], LPA45_10300 [livM], LPA45_12095 [livM], LPA45_14010 [livM], LPA45_17350 [livM], LPA45_23320 [livM], LPA45_28895 [livM], LPA45_32930 [livM]) + livH group (livH, LPA45_01235 [livH], LPA45_06375 [livH], LPA45_06815 [livH], LPA45_10305 [livH], LPA45_14015 [livH], LPA45_17330 [livH], LPA45_17355 [livH], LPA45_23315 [livH], LPA45_28900 [livH], LPA45_32925 [livH]) + LPA45_01245 [livK] group (LPA45_01245 [livK], LPA45_02795 [livK], LPA45_04725 [livK], LPA45_06370 [livK], LPA45_06810 [livK], LPA45_10320 [livK], LPA45_12105 [livK], LPA45_13885 [livK], LPA45_14020 [livK], LPA45_17210 [livK], LPA45_17335 [livK], LPA45_17360 [livK], LPA45_21800 [livK], LPA45_23300 [livK], LPA45_28880 [livK], LPA45_32935 [livK]) (relation type not given)
* D-Methionine is linked to the complex of LPA45_03970 [metN] + LPA45_03975 [metI] + LPA45_03980 [metQ]/LPA45_09420 [metQ]/LPA45_28265 [metQ] (relation type not given)
* Urea is linked to the complex of urtE + urtD + urtC + urtB + urtA (relation type not given)
* Glutathione is linked to the complex of LPA45_09320 [gsiA] + gsiD + gsiC + gsiB (relation type not given)
* Phospholipid is linked to the complex of LPA45_00455 [mlaF]/LPA45_16165 [mlaF] + mlaE/LPA45_00460 [mlaE] + LPA45_16145 [mlaC]/LPA45_28465 [mlaC] + mlaD/LPA45_00450 [mlaD] + LPA45_16140 [mlaB] (relation type not given)
* Adenosine/Inosine/Uridine is linked to the complex of LPA45_01880 [bmpA]/LPA45_04250 [bmpA] + LPA45_04255 [nupC] + LPA45_04265 [nupA] + LPA45_04260 [nupB] (relation type not given)
* AI-2/D-Ribose/D-Xylose is linked to the complex of LPA45_18470 [rbsA] + LPA45_18465 [rbsC] + LPA45_18460 [rbsB] (relation type not given)
* sn-Glycerol 3-phosphate is linked to the complex of LPA45_10660 [ugpC] + ugpE + ugpA + ugpB (relation type not given)
* Glycerol is linked to the complex of LPA45_11505 [glpS] + LPA45_11490 [glpQ] + LPA45_11495 [glpP] + LPA45_11480 [glpV] + LPA45_11500 [glpT] (relation type not given)

Genes:
* LPA45_10270: sulfate ABC transporter substrate-binding protein [K23163]
* cysT (LPA45_10230): (GenBank) sulfate ABC transporter permease subunit CysT [K02046]
* cysW (LPA45_10225): (GenBank) sulfate ABC transporter permease subunit CysW [K02047]
* LPA45_10220: sulfate ABC transporter ATP-binding protein [K02045; EC 7.3.2.3]
* LPA45_04605: substrate-binding domain-containing protein [K05772]
* LPA45_14305: ABC transporter permease [K05773]
* LPA45_14310: energy-coupling factor ABC transporter ATP-binding protein [K06857; EC 7.3.2.6]
* LPA45_01590: ABC transporter substrate-binding protein [K15576]
* ntrB (LPA45_01585): (GenBank) nitrate ABC transporter permease [K15577]
* LPA45_01580: ABC transporter ATP-binding protein [K15578; EC 7.3.2.4]
* tauA (LPA45_29320): (GenBank) taurine ABC transporter substrate-binding protein [K15551]
* LPA45_29310: ABC transporter permease subunit [K15552]
* LPA45_29315: ATP-binding cassette domain-containing protein [K10831; EC 7.6.2.7]
* LPA45_10260: sulfonate ABC transporter substrate-binding protein [K15553]
* LPA45_10925: ABC transporter substrate-binding protein [K15553]
* LPA45_19440: ABC transporter substrate-binding protein [K15553]
* LPA45_24535: aliphatic sulfonate ABC transporter substrate-binding protein [K15553]
* LPA45_28205: ABC transporter substrate-binding protein [K15553]
* LPA45_28310: ABC transporter substrate-binding protein [K15553]
* LPA45_28330: ABC transporter substrate-binding protein [K15553]
* LPA45_29530: ABC transporter substrate-binding protein [K15553]
* ssuC (LPA45_10250): (GenBank) aliphatic sulfonate ABC transporter permease SsuC [K15554]
* LPA45_10915: ABC transporter permease [K15554]
* LPA45_28200: ABC transporter permease [K15554]
* LPA45_28300: ABC transporter permease [K15554]
* LPA45_28305: ABC transporter permease [K15554]
* LPA45_28340: ABC transporter permease [K15554]
* LPA45_29525: ABC transporter permease subunit [K15554]
* LPA45_10245: ATP-binding cassette domain-containing protein [K15555; EC 7.6.2.14]
* LPA45_10920: ABC transporter ATP-binding protein [K15555; EC 7.6.2.14]
* LPA45_28195: ABC transporter ATP-binding protein [K15555; EC 7.6.2.14]
* LPA45_28335: ABC transporter ATP-binding protein [K15555; EC 7.6.2.14]
* LPA45_29520: ABC transporter ATP-binding protein [K15555; EC 7.6.2.14]
* modA (LPA45_03100): (GenBank) molybdate ABC transporter substrate-binding protein [K02020]
* LPA45_09430: substrate-binding domain-containing protein [K02020]
* modB (LPA45_03095): (GenBank) molybdate ABC transporter permease subunit [K02018]
* LPA45_03090: ATP-binding cassette domain-containing protein [K02017; EC 7.3.2.5]
* LPA45_03725: Fe(3+) ABC transporter substrate-binding protein [K02012]
* LPA45_17730: ABC transporter substrate-binding protein [K02012]
* LPA45_29035: putative 2-aminoethylphosphonate ABC transporter substrate-binding protein [K02012]
* LPA45_03735: iron ABC transporter permease [K02011]
* LPA45_29025: putative 2-aminoethylphosphonate ABC transporter permease subunit [K02011]
* LPA45_03740: ABC transporter ATP-binding protein [K02010; EC 7.2.2.7]
* LPA45_29030: putative 2-aminoethylphosphonate ABC transporter ATP-binding protein [K02010; EC 7.2.2.7]
* LPA45_04285: glycine betaine ABC transporter substrate-binding protein [K05845]
* LPA45_07095: ABC transporter permease subunit [K05845]
* LPA45_04280: ABC transporter permease [K05846]
* LPA45_04290: ABC transporter permease [K05846]
* LPA45_04295: betaine/proline/choline family ABC transporter ATP-binding protein [K05847; EC 7.6.2.9]
* LPA45_16145: ABC transporter substrate-binding protein [K07323]
* LPA45_28465: ABC transporter substrate-binding protein [K07323]
* LPA45_00450: MlaD family protein [K02067]
* mlaD (LPA45_16155): (GenBank) outer membrane lipid asymmetry maintenance protein MlaD [K02067]
* LPA45_00460: ABC transporter permease [K02066]
* mlaE (LPA45_16160): (GenBank) lipid asymmetry maintenance ABC transporter permease subunit MlaE [K02066]
* LPA45_16140: STAS domain-containing protein [K07122]
* LPA45_00455: ABC transporter ATP-binding protein [K02065]
* LPA45_16165: ABC transporter ATP-binding protein [K02065]
* LPA45_01880: BMP family ABC transporter substrate-binding protein [K07335]
* LPA45_04250: BMP family ABC transporter substrate-binding protein [K07335]
* LPA45_04260: ABC transporter permease [K23535]
* LPA45_04255: ABC transporter permease [K23536]
* LPA45_04265: ABC transporter ATP-binding protein [K23537]
* LPA45_18460: ABC transporter substrate-binding protein [K10439]
* LPA45_18465: ribose ABC transporter permease [K10440]
* LPA45_18470: sugar ABC transporter ATP-binding protein [K10441; EC 7.5.2.7]
* LPA45_11480: ABC transporter substrate-binding protein [K17321]
* LPA45_11495: sugar ABC transporter permease [K17322]
* LPA45_11490: carbohydrate ABC transporter permease [K17323]
* LPA45_11505: ABC transporter ATP-binding protein [K17324]
* LPA45_11500: ABC transporter ATP-binding protein [K17325]
* ugpB (LPA45_10675): (GenBank) sn-glycerol-3-phosphate ABC transporter substrate-binding protein UgpB [K05813]
* ugpA (LPA45_10670): (GenBank) sn-glycerol-3-phosphate ABC transporter permease UgpA [K05814]
* ugpE (LPA45_10665): (GenBank) sn-glycerol-3-phosphate ABC transporter permease UgpE [K05815]
* LPA45_10660: sn-glycerol-3-phosphate import ATP-binding protein UgpC [K05816; EC 7.6.2.10]
* pstS (LPA45_11290): (GenBank) phosphate ABC transporter substrate-binding protein PstS [K02040]
* pstC (LPA45_11285): (GenBank) phosphate ABC transporter permease PstC [K02037]
* pstA (LPA45_11280): (GenBank) phosphate ABC transporter permease PstA [K02038]
* pstB (LPA45_11275): (GenBank) phosphate ABC transporter ATP-binding protein PstB [K02036; EC 7.3.2.1]
* phnD (LPA45_07195): (GenBank) phosphonate ABC transporter substrate-binding protein [K02044]
* phnE (LPA45_07190): (GenBank) phosphonate ABC transporter, permease protein PhnE [K02042]
* phnC (LPA45_07200): (GenBank) phosphonate ABC transporter ATP-binding protein [K02041; EC 7.3.2.2]
* LPA45_01920: glutamate/aspartate ABC transporter substrate-binding protein [K10001]
* LPA45_02210: glutamate/aspartate ABC transporter substrate-binding protein [K10001]
* LPA45_03785: glutamate/aspartate ABC transporter substrate-binding protein [K10001]
* gltK (LPA45_02220): (GenBank) glutamate/aspartate ABC transporter permease GltK [K10002]
* LPA45_02215: amino acid ABC transporter permease [K10003]
* LPA45_02225: amino acid ABC transporter ATP-binding protein [K10004; EC 7.4.2.1]
* LPA45_03790: transporter substrate-binding domain-containing protein [K02424]
* LPA45_03795: amino acid ABC transporter permease [K10009]
* LPA45_01245: ABC transporter substrate-binding protein [K01999]
* LPA45_02795: ABC transporter substrate-binding protein [K01999]
* LPA45_04725: branched-chain amino acid ABC transporter substrate-binding protein [K01999]
* LPA45_06370: ABC transporter substrate-binding protein [K01999]
* LPA45_06810: branched-chain amino acid ABC transporter substrate-binding protein [K01999]
* LPA45_10320: substrate-binding domain-containing protein [K01999]
* LPA45_12105: branched-chain amino acid ABC transporter substrate-binding protein [K01999]
* LPA45_13885: ABC transporter substrate-binding protein [K01999]
* LPA45_14020: branched-chain amino acid ABC transporter substrate-binding protein [K01999]
* LPA45_17210: branched-chain amino acid ABC transporter substrate-binding protein [K01999]
* LPA45_17335: ABC transporter substrate-binding protein [K01999]
* LPA45_17360: ABC transporter substrate-binding protein [K01999]
* LPA45_21800: ABC transporter substrate-binding protein [K01999]
* LPA45_23300: ABC transporter substrate-binding protein [K01999]
* LPA45_28880: ABC transporter substrate-binding protein [K01999]
* LPA45_32935: ABC transporter substrate-binding protein [K01999]
* LPA45_01235: branched-chain amino acid ABC transporter permease [K01997]
* LPA45_06375: branched-chain amino acid ABC transporter permease [K01997]
* LPA45_06815: branched-chain amino acid ABC transporter permease [K01997]
* LPA45_10305: branched-chain amino acid ABC transporter permease [K01997]
* livH (LPA45_12100): (GenBank) high-affinity branched-chain amino acid ABC transporter permease LivH [K01997]
* LPA45_14015: branched-chain amino acid ABC transporter permease [K01997]
* LPA45_17330: branched-chain amino acid ABC transporter permease [K01997]
* LPA45_17355: branched-chain amino acid ABC transporter permease [K01997]
* LPA45_23315: branched-chain amino acid ABC transporter permease [K01997]
* LPA45_28900: branched-chain amino acid ABC transporter permease [K01997]
* LPA45_32925: branched-chain amino acid ABC transporter permease [K01997]
* LPA45_01240: branched-chain amino acid ABC transporter permease [K01998]
* LPA45_06380: branched-chain amino acid ABC transporter permease [K01998]
* LPA45_06820: branched-chain amino acid ABC transporter permease [K01998]
* LPA45_10300: branched-chain amino acid ABC transporter permease [K01998]
* LPA45_12095: high-affinity branched-chain amino acid ABC transporter permease LivM [K01998]
* LPA45_14010: ABC transporter ATP-binding protein [K01998]
* LPA45_17325: ATP-binding cassette domain-containing protein [K01995]
* LPA45_17350: branched-chain amino acid ABC transporter permease [K01998]
* LPA45_23320: branched-chain amino acid ABC transporter permease [K01998]
* LPA45_28895: branched-chain amino acid ABC transporter permease [K01998]
* LPA45_32930: branched-chain amino acid ABC transporter permease [K01998]
* LPA45_01230: ABC transporter ATP-binding protein [K01995]
* LPA45_06385: ABC transporter ATP-binding protein [K01995]
* LPA45_06825: ABC transporter ATP-binding protein [K01995]
* LPA45_10315: ABC transporter ATP-binding protein [K01995]
* livG (LPA45_12090): (GenBank) high-affinity branched-chain amino acid ABC transporter ATP-binding protein LivG [K01995]
* LPA45_14005: ABC transporter ATP-binding protein [K01995]
* LPA45_17370: ABC transporter ATP-binding protein [K01995]
* LPA45_23305: ABC transporter ATP-binding protein [K01995]
* LPA45_28890: ABC transporter ATP-binding protein [K01995]
* LPA45_32915: ABC transporter ATP-binding protein [K01995]
* LPA45_01250: ABC transporter ATP-binding protein [K01996]
* LPA45_06390: ABC transporter ATP-binding protein [K01996]
* LPA45_06830: ABC transporter ATP-binding protein [K01996]
* LPA45_10310: ABC transporter ATP-binding protein [K01996]
* LPA45_12085: ABC transporter ATP-binding protein [K01996]
* LPA45_14000: ABC transporter ATP-binding protein [K01996]
* LPA45_17320: ABC transporter ATP-binding protein [K01996]
* LPA45_17365: ABC transporter ATP-binding protein [K01996]
* LPA45_23310: ABC transporter ATP-binding protein [K01996]
* LPA45_28885: ABC transporter ATP-binding protein [K01996]
* LPA45_32920: ABC transporter ATP-binding protein [K01996]
* LPA45_03980: MetQ/NlpA family ABC transporter substrate-binding protein [K02073]
* LPA45_09420: MetQ/NlpA family ABC transporter substrate-binding protein [K02073]
* LPA45_28265: MetQ/NlpA family ABC transporter substrate-binding protein [K02073]
* LPA45_03975: ABC transporter permease [K02072]
* LPA45_03970: methionine ABC transporter ATP-binding protein [K02071]
* urtA (LPA45_04890): (GenBank) urea ABC transporter substrate-binding protein [K11959]
* urtB (LPA45_04895): (GenBank) urea ABC transporter permease subunit UrtB [K11960]
* urtC (LPA45_04900): (GenBank) urea ABC transporter permease subunit UrtC [K11961]
* urtD (LPA45_04905): (GenBank) urea ABC transporter ATP-binding protein UrtD [K11962]
* urtE (LPA45_04910): (GenBank) urea ABC transporter ATP-binding subunit UrtE [K11963]
* gsiB (LPA45_09315): (GenBank) glutathione ABC transporter substrate-binding protein GsiB [K13889]
* gsiC (LPA45_09310): (GenBank) glutathione ABC transporter permease GsiC [K13890]
* gsiD (LPA45_09305): (GenBank) glutathione ABC transporter permease GsiD [K13891]
* LPA45_09320: dipeptide ABC transporter ATP-binding protein [K13892]
* LPA45_11080: extracellular solute-binding protein [K13893]
